A KEGG organism pathway
Organism: Paludibacter propionicigenes (Prokaryotes > Bacteria > Bacteroidota > Paludibacter)
Projected from a reference pathway through KEGG orthologs, so not all of it need apply to this organism.

[Reaction sequence 1]
1. L-Glutamate => L-Glutamyl-tRNA(Glu). tRNA(Glu) + L-Glutamate + ATP <=> L-Glutamyl-tRNA(Glu) + Diphosphate + AMP (R05578, EC 6.1.1.17). Catalysed by glutamyl-tRNA synthetase: Palpr_1326.
2. L-Glutamyl-tRNA(Glu) => (S)-4-Amino-5-oxopentanoate. L-Glutamyl-tRNA(Glu) + NADPH + H+ <=> (S)-4-Amino-5-oxopentanoate + tRNA(Glu) + NADP+ (R04109, EC 1.2.1.70). Catalysed by glutamyl-tRNA reductase: Palpr_2585.
3. (S)-4-Amino-5-oxopentanoate => 5-Aminolevulinate. 5-Aminolevulinate <=> (S)-4-Amino-5-oxopentanoate (R02272, EC 5.4.3.8). Catalysed by glutamate-1-semialdehyde 2,1-aminomutase: Palpr_2581.
4. 5-Aminolevulinate => Porphobilinogen. 2 5-Aminolevulinate <=> Porphobilinogen + 2 H2O (R00036, EC 4.2.1.24). Catalysed by porphobilinogen synthase: Palpr_2582.
5. Porphobilinogen => Hydroxymethylbilane. 4 Porphobilinogen + H2O <=> Hydroxymethylbilane + 4 Ammonia (R00084, EC 2.5.1.61). Catalysed by hydroxymethylbilane synthase: Palpr_2584.
6. Hydroxymethylbilane => Uroporphyrinogen III. Hydroxymethylbilane <=> Uroporphyrinogen III + H2O (R03165, EC 4.2.1.75). Catalysed by uroporphyrinogen-III synthase: Palpr_2184, Palpr_2583.
7. Uroporphyrinogen III => Coproporphyrinogen III. Uroporphyrinogen III <=> Coproporphyrinogen III + 4 CO2 (R03197, EC 4.1.1.37). Catalysed by uroporphyrinogen decarboxylase: Palpr_2580.
8. Coproporphyrinogen III => Protoporphyrinogen IX. Coproporphyrinogen III + 2 S-Adenosyl-L-methionine <=> Protoporphyrinogen IX + 2 CO2 + 2 L-Methionine + 2 5'-Deoxyadenosine (R06895, EC 1.3.98.3). Catalysed by oxygen-independent coproporphyrinogen III oxidase: Palpr_2579.
9. Protoporphyrinogen IX => Protoporphyrin. Protoporphyrinogen IX + 3 Oxygen <=> Protoporphyrin + 3 Hydrogen peroxide (R03222, EC 1.3.3.4). Catalysed by protoporphyrinogen/coproporphyrinogen III oxidase: Palpr_2577.
10. Protoporphyrin => Heme. Protoporphyrin + Fe2+ <=> Heme + 2 H+ (R00310, EC 4.98.1.1). Catalysed by protoporphyrin/coproporphyrin ferrochelatase: Palpr_2578.

[Reaction sequence 2]
1. Cob(II)yrinate a,c diamide => Adenosyl cobyrinate a,c diamide. 2 ATP + 2 Cob(II)yrinate a,c diamide + [Reduced NADPH---hemoprotein reductase] <=> 2 Triphosphate + 2 Adenosyl cobyrinate a,c diamide + [Oxidized NADPH---hemoprotein reductase] (R12184, EC 2.5.1.17). Catalysed by cob(I)alamin adenosyltransferase: Palpr_2500; cob(I)alamin adenosyltransferase: Palpr_0789, Palpr_2574.
2. Adenosyl cobyrinate a,c diamide => Adenosyl cobyrinate hexaamide. Adenosyl cobyrinate a,c diamide + 4 L-Glutamine + 4 ATP + 4 H2O <=> Adenosyl cobyrinate hexaamide + 4 L-Glutamate + 4 Orthophosphate + 4 ADP (R05225, EC 6.3.5.10). Catalysed by adenosylcobyric acid synthase: Palpr_0790.
3. Adenosyl cobyrinate hexaamide => Adenosyl cobinamide. ATP + Adenosyl cobyrinate hexaamide + (R)-1-Aminopropan-2-ol <=> ADP + Orthophosphate + Adenosyl cobinamide (R07302, EC 6.3.1.10). Catalysed by adenosylcobinamide-phosphate synthase: Palpr_0792.
4. Adenosyl cobinamide => Adenosyl cobinamide phosphate. Adenosyl cobinamide + ATP <=> Adenosyl cobinamide phosphate + ADP (R05221, EC 2.7.1.156). Catalysed by adenosylcobinamide kinase / adenosylcobinamide-phosphate guanylyltransferase: Palpr_0794. Alternatively: Adenosyl cobinamide + GTP <=> Adenosyl cobinamide phosphate + GDP (R06558, EC 2.7.1.156). Catalysed by adenosylcobinamide kinase / adenosylcobinamide-phosphate guanylyltransferase: Palpr_0794.
Alternative to steps 3-4: Adenosyl cobyrinate hexaamide => Adenosyl cobinamide phosphate. Adenosyl cobyrinate hexaamide + D-1-Aminopropan-2-ol O-phosphate + ATP <=> Adenosyl cobinamide phosphate + ADP + Orthophosphate (R06529, EC 6.3.1.10). Catalysed by adenosylcobinamide-phosphate synthase: Palpr_0792.
5. Adenosyl cobinamide phosphate => Adenosine-GDP-cobinamide. Adenosyl cobinamide phosphate + GTP <=> Adenosine-GDP-cobinamide + Diphosphate (R05222, EC 2.7.7.62). Catalysed by adenosylcobinamide kinase / adenosylcobinamide-phosphate guanylyltransferase: Palpr_0794.
6. New starting compound: Dimethylbenzimidazole => N1-(5-Phospho-alpha-D-ribosyl)-5,6-dimethylbenzimidazole. Nicotinate D-ribonucleotide + Dimethylbenzimidazole <=> Nicotinate + N1-(5-Phospho-alpha-D-ribosyl)-5,6-dimethylbenzimidazole + H+ (R04148, EC 2.4.2.21). Catalysed by nicotinate-nucleotide--dimethylbenzimidazole phosphoribosyltransferase: Palpr_0795.
7. N1-(5-Phospho-alpha-D-ribosyl)-5,6-dimethylbenzimidazole => alpha-Ribazole. N1-(5-Phospho-alpha-D-ribosyl)-5,6-dimethylbenzimidazole + H2O <=> alpha-Ribazole + Orthophosphate (R04594, EC 3.1.3.73). Catalysed by alpha-ribazole phosphatase: Palpr_0797.
8. Adenosine-GDP-cobinamide + alpha-Ribazole => Cobamide coenzyme. Cobamide coenzyme + GMP <=> Adenosine-GDP-cobinamide + alpha-Ribazole (R05223, EC 2.7.8.26). Catalysed by adenosylcobinamide-GDP ribazoletransferase: Palpr_0796.

[Reaction sequence 3]
1. UMP <=> UDP. ATP + UMP <=> ADP + UDP (R00158, EC 2.7.4.22). Catalysed by uridylate kinase: Palpr_2487.
2. UDP <=> UTP. ATP + UDP <=> ADP + UTP (R00156, EC 2.7.4.6). Catalysed by nucleoside-diphosphate kinase: Palpr_2390.
3. UTP => CTP. ATP + UTP + Ammonia <=> ADP + Orthophosphate + CTP (R00571, EC 6.3.4.2). Catalysed by CTP synthase: Palpr_2887. Alternatively: ATP + UTP + L-Glutamine + H2O <=> ADP + Orthophosphate + CTP + L-Glutamate (R00573, EC 6.3.4.2). Catalysed by CTP synthase: Palpr_2887.
4. CTP <=> CDP. ATP + CDP <=> ADP + CTP (R00570, EC 2.7.4.6). Catalysed by nucleoside-diphosphate kinase: Palpr_2390.

[Reaction sequence 4]
1. L-Aspartate => Iminoaspartate. L-Aspartate + Oxygen <=> Iminoaspartate + Hydrogen peroxide (R00481, EC 1.4.3.16). Catalysed by L-aspartate oxidase: Palpr_2922.
2. Iminoaspartate => Quinolinate. Quinolinate + 2 H2O + Orthophosphate <=> Iminoaspartate + Glycerone phosphate (R04292, EC 2.5.1.72). Catalysed by quinolinate synthase: Palpr_2080.
3. Quinolinate => Nicotinate D-ribonucleotide. Nicotinate D-ribonucleotide + Diphosphate + CO2 <=> Quinolinate + 5-Phospho-alpha-D-ribose 1-diphosphate (R03348, EC 2.4.2.19). Catalysed by nicotinate-nucleotide pyrophosphorylase (carboxylating): Palpr_0188.
4. Nicotinate D-ribonucleotide => Deamino-NAD+. ATP + Nicotinate D-ribonucleotide <=> Diphosphate + Deamino-NAD+ (R03005, EC 2.7.7.18). Catalysed by nicotinate-nucleotide adenylyltransferase: Palpr_0684.
5. Deamino-NAD+ => NAD+. ATP + Deamino-NAD+ + L-Glutamine + H2O <=> AMP + Diphosphate + NAD+ + L-Glutamate (R00257, EC 6.3.5.1). Catalysed by NAD+ synthase (glutamine-hydrolysing): Palpr_1278.

[Reaction sequence 5]
1. L-Valine <=> 3-Methyl-2-oxobutanoic acid. L-Valine + 2-Oxoglutarate <=> 3-Methyl-2-oxobutanoic acid + L-Glutamate (R01214, EC 2.6.1.42). Catalysed by branched-chain amino acid aminotransferase: Palpr_1511.
2. 3-Methyl-2-oxobutanoic acid => 2-Dehydropantoate. 5,10-Methylenetetrahydrofolate + 3-Methyl-2-oxobutanoic acid + H2O <=> Tetrahydrofolate + 2-Dehydropantoate (R01226, EC 2.1.2.11). Catalysed by 3-methyl-2-oxobutanoate hydroxymethyltransferase: Palpr_0831.
3. 2-Dehydropantoate => (R)-Pantoate. (R)-Pantoate + NADP+ <=> 2-Dehydropantoate + NADPH + H+ (R02472, EC 1.1.1.169). Catalysed by 2-dehydropantoate 2-reductase: Palpr_1004.
4. New starting compound: L-Aspartate => beta-Alanine. L-Aspartate <=> beta-Alanine + CO2 (R00489, EC 4.1.1.11). Catalysed by aspartate 1-decarboxylase: Palpr_1301.
5. (R)-Pantoate + beta-Alanine => Pantothenate. ATP + (R)-Pantoate + beta-Alanine <=> AMP + Diphosphate + Pantothenate (R02473, EC 6.3.2.1). Catalysed by pantoate--beta-alanine ligase: Palpr_1302.

[Reaction sequence 6]
1. Pantothenate => D-4'-Phosphopantothenate. ATP + Pantothenate <=> ADP + D-4'-Phosphopantothenate (R03018, EC 2.7.1.33). Catalysed by type III pantothenate kinase: Palpr_1207.
2. D-4'-Phosphopantothenate => (R)-4'-Phosphopantothenoyl-L-cysteine. CTP + D-4'-Phosphopantothenate + L-Cysteine <=> CMP + Diphosphate + (R)-4'-Phosphopantothenoyl-L-cysteine (R04231, EC 6.3.2.5). Catalysed by phosphopantothenoylcysteine decarboxylase / phosphopantothenate---cysteine ligase: Palpr_0929.
3. (R)-4'-Phosphopantothenoyl-L-cysteine => Pantetheine 4'-phosphate. (R)-4'-Phosphopantothenoyl-L-cysteine <=> Pantetheine 4'-phosphate + CO2 (R03269, EC 4.1.1.36). Catalysed by phosphopantothenoylcysteine decarboxylase / phosphopantothenate---cysteine ligase: Palpr_0929.
4. Pantetheine 4'-phosphate => Dephospho-CoA. ATP + Pantetheine 4'-phosphate <=> Diphosphate + Dephospho-CoA (R03035, EC 2.7.7.3). Catalysed by pantetheine-phosphate adenylyltransferase: Palpr_2495.
5. Dephospho-CoA => CoA. ATP + Dephospho-CoA <=> ADP + CoA (R00130, EC 2.7.1.24). Catalysed by dephospho-CoA kinase: Palpr_0851.

[Reaction sequence 7]
1. IMP => N6-(1,2-Dicarboxyethyl)-AMP. GTP + IMP + L-Aspartate <=> GDP + Orthophosphate + N6-(1,2-Dicarboxyethyl)-AMP (R01135, EC 6.3.4.4). Catalysed by adenylosuccinate synthase: Palpr_2969.
2. N6-(1,2-Dicarboxyethyl)-AMP => AMP. N6-(1,2-Dicarboxyethyl)-AMP <=> Fumarate + AMP (R01083, EC 4.3.2.2). Catalysed by adenylosuccinate lyase: Palpr_2192.
3. AMP => ADP. ATP + AMP <=> 2 ADP (R00127, EC 2.7.4.3). Catalysed by adenylate kinase: Palpr_2344.
4. ADP => ATP. ATP + NDP <=> ADP + Nucleoside triphosphate (R00331, EC 2.7.4.6). Catalysed by nucleoside-diphosphate kinase: Palpr_2390.

[Reaction sequence 8]
1. Octanoyl-[acp] => [Lipoyl-carrier protein E2]-N6-octanoyl-L-lysine. Octanoyl-[acp] + Lipoyl-carrier protein E2 <=> [Lipoyl-carrier protein E2]-N6-octanoyl-L-lysine + Acyl-carrier protein (R12427, EC 2.3.1.181). Catalysed by lipoyl(octanoyl) transferase: Palpr_0161.
2. [Lipoyl-carrier protein E2]-N6-octanoyl-L-lysine => Enzyme N6-(dihydrolipoyl)lysine. [Lipoyl-carrier protein E2]-N6-octanoyl-L-lysine + [Fe-S] cluster scaffold protein carrying a [4Fe-4S]2+ cluster + 2 S-Adenosyl-L-methionine + 2 Reduced [2Fe-2S] ferredoxin + 8 H+ <=> Enzyme N6-(dihydrolipoyl)lysine + [Fe-S] cluster scaffold protein + 2 Hydrogen sulfide + 4 Fe2+ + 2 L-Methionine + 2 5'-Deoxyadenosine + 2 Oxidized [2Fe-2S] ferredoxin (R12423, EC 2.8.1.8). Catalysed by lipoyl synthase: Palpr_0427.
3. From the substrate of step 1: Octanoyl-[acp] => [Glycine cleavage system H]-N6-octanoyl-L-lysine. Octanoyl-[acp] + Glycine cleavage system H <=> [Glycine cleavage system H]-N6-octanoyl-L-lysine + Acyl-carrier protein (R12428, EC 2.3.1.181). Catalysed by lipoyl(octanoyl) transferase: Palpr_0161.
4. [Glycine cleavage system H]-N6-octanoyl-L-lysine => Dihydrolipoylprotein. [Glycine cleavage system H]-N6-octanoyl-L-lysine + [Fe-S] cluster scaffold protein carrying a [4Fe-4S]2+ cluster + 2 S-Adenosyl-L-methionine + 2 Reduced [2Fe-2S] ferredoxin + 8 H+ <=> Dihydrolipoylprotein + [Fe-S] cluster scaffold protein + 2 Hydrogen sulfide + 4 Fe2+ + 2 L-Methionine + 2 5'-Deoxyadenosine + 2 Oxidized [2Fe-2S] ferredoxin (R12424, EC 2.8.1.8). Catalysed by lipoyl synthase: Palpr_0427.

[Reaction sequence 9 (genes listed for only part of it)]
1. Uroporphyrinogen III => Precorrin 2. 2 S-Adenosyl-L-methionine + Uroporphyrinogen III <=> 2 S-Adenosyl-L-homocysteine + Precorrin 2 (R03194, EC 2.1.1.107). Catalysed by uroporphyrin-III C-methyltransferase: Palpr_2576.
2. Precorrin 2 => Sirohydrochlorin. Precorrin 2 + NAD+ <=> Sirohydrochlorin + NADH + H+ (R03947, EC 1.3.1.76). Catalysed by precorrin-2 dehydrogenase: Palpr_2551, Palpr_2575.
3. Sirohydrochlorin => Cobalt-sirohydrochlorin. Reaction R05807. No gene is listed for this step.
4. Cobalt-sirohydrochlorin => Cobalt-factor III. Cobalt-sirohydrochlorin + S-Adenosyl-L-methionine <=> Cobalt-factor III + S-Adenosyl-L-homocysteine (R05808, EC 2.1.1.151). Catalysed by precorrin-2/cobalt-factor-2 C20-methyltransferase: Palpr_2569.
5. Cobalt-factor III => Cobalt-precorrin 4. S-Adenosyl-L-methionine + Cobalt-factor III + Reduced acceptor <=> S-Adenosyl-L-homocysteine + Cobalt-precorrin 4 + Acceptor (R11580, EC 2.1.1.272). Catalysed by precorrin-3B C17-methyltransferase / cobalt-factor III methyltransferase: Palpr_2572.
6. Cobalt-precorrin 4 => Cobalt-precorrin 5A. Cobalt-precorrin 4 + S-Adenosyl-L-methionine <=> Cobalt-precorrin 5A + S-Adenosyl-L-homocysteine (R05810, EC 2.1.1.271). Catalysed by precorrin-4/cobalt-precorrin-4 C11-methyltransferase: precorrin-4 C11-methyltransferase (Palpr_2570).
7. Cobalt-precorrin 5A => Cobalt-precorrin 5B. Cobalt-precorrin 5A + H2O <=> Cobalt-precorrin 5B + Acetaldehyde (R07772, EC 3.7.1.12). Catalysed by cobalt-precorrin 5A hydrolase: Palpr_2571.
8. Cobalt-precorrin 5B => Cobalt-precorrin 6. Cobalt-precorrin 5B + S-Adenosyl-L-methionine <=> Cobalt-precorrin 6 + S-Adenosyl-L-homocysteine (R07773, EC 2.1.1.195). Catalysed by cobalt-precorrin-5B (C1)-methyltransferase: Palpr_2566.
9. Cobalt-precorrin 6 => Cobalt-dihydro-precorrin 6. Cobalt-precorrin 6 + NADH + H+ <=> Cobalt-dihydro-precorrin 6 + NAD+ (R05812, EC 1.3.1.106). Catalysed by precorrin-6A/cobalt-precorrin-6A reductase: Palpr_2573.
10. Cobalt-dihydro-precorrin 6 => Cobalt-precorrin 7. Cobalt-dihydro-precorrin 6 + S-Adenosyl-L-methionine <=> Cobalt-precorrin 7 + S-Adenosyl-L-homocysteine + CO2 (R07774, EC 2.1.1.196). Catalysed by cobalt-precorrin-6B (C15)-methyltransferase: Palpr_2568.
11. Cobalt-precorrin 7 => Cobalt-precorrin 8. Cobalt-precorrin 7 + S-Adenosyl-L-methionine <=> Cobalt-precorrin 8 + S-Adenosyl-L-homocysteine (R07775, EC 2.1.1.289). Catalysed by cobalt-precorrin-7 (C5)-methyltransferase: Palpr_2567.
12. Cobalt-precorrin 8 <=> Cobyrinate (R05814, EC 5.4.99.60). Catalysed by precorrin-8X/cobalt-precorrin-8 methylmutase: Palpr_2565.
13. Cobyrinate => Cob(II)yrinate a,c diamide. Cobyrinate + 2 L-Glutamine + 2 ATP + 2 H2O <=> Cob(II)yrinate a,c diamide + 2 L-Glutamate + 2 ADP + 2 Orthophosphate (R05815, EC 6.3.5.11). Catalysed by cobyrinic acid a,c-diamide synthase: Palpr_2564.

[Reaction sequence 10 (genes listed for only part of it)]
1. GTP => 2,5-Diamino-6-(5-phospho-D-ribosylamino)pyrimidin-4(3H)-one. GTP + 4 H2O <=> Formate + 2,5-Diamino-6-(5-phospho-D-ribosylamino)pyrimidin-4(3H)-one + 2 Orthophosphate (R00425, EC 3.5.4.25). Catalysed by 3,4-dihydroxy 2-butanone 4-phosphate synthase / GTP cyclohydrolase II: Palpr_0989.
2. 2,5-Diamino-6-(5-phospho-D-ribosylamino)pyrimidin-4(3H)-one => 5-Amino-6-(5'-phosphoribosylamino)uracil. 2,5-Diamino-6-(5-phospho-D-ribosylamino)pyrimidin-4(3H)-one + H2O <=> 5-Amino-6-(5'-phosphoribosylamino)uracil + Ammonia (R03459, EC 3.5.4.26). Catalysed by diaminohydroxyphosphoribosylaminopyrimidine deaminase / 5-amino-6-(5-phosphoribosylamino)uracil reductase: Palpr_1368.
3. 5-Amino-6-(5'-phosphoribosylamino)uracil => 5-Amino-6-(5'-phospho-D-ribitylamino)uracil. 5-Amino-6-(5'-phospho-D-ribitylamino)uracil + NADP+ <=> 5-Amino-6-(5'-phosphoribosylamino)uracil + NADPH + H+ (R03458, EC 1.1.1.193). Catalysed by diaminohydroxyphosphoribosylaminopyrimidine deaminase / 5-amino-6-(5-phosphoribosylamino)uracil reductase: Palpr_1368.
4. 5-Amino-6-(5'-phospho-D-ribitylamino)uracil => 5-Amino-6-(1-D-ribitylamino)uracil. Reaction R07280. No gene is listed for this step.
5. New starting compound: D-Ribulose 5-phosphate => L-3,4-Dihydroxybutan-2-one 4-phosphate. D-Ribulose 5-phosphate <=> L-3,4-Dihydroxybutan-2-one 4-phosphate + Formate (R07281, EC 4.1.99.12). Catalysed by 3,4-dihydroxy 2-butanone 4-phosphate synthase / GTP cyclohydrolase II: Palpr_0989.
6. 5-Amino-6-(1-D-ribitylamino)uracil + L-3,4-Dihydroxybutan-2-one 4-phosphate => 6,7-Dimethyl-8-(D-ribityl)lumazine. 5-Amino-6-(1-D-ribitylamino)uracil + L-3,4-Dihydroxybutan-2-one 4-phosphate <=> 6,7-Dimethyl-8-(D-ribityl)lumazine + 2 H2O + Orthophosphate (R04457, EC 2.5.1.78). Catalysed by 6,7-dimethyl-8-ribityllumazine synthase: Palpr_0812.
7. 6,7-Dimethyl-8-(D-ribityl)lumazine => Riboflavin. 2 6,7-Dimethyl-8-(D-ribityl)lumazine <=> Riboflavin + 5-Amino-6-(1-D-ribitylamino)uracil (R00066, EC 2.5.1.9). Catalysed by riboflavin synthase: Palpr_1475.
8. Riboflavin => FMN. ATP + Riboflavin <=> ADP + FMN (R00549, EC 2.7.1.26). Catalysed by riboflavin kinase / FMN adenylyltransferase: Palpr_2756.
9. FMN => FAD. ATP + FMN <=> Diphosphate + FAD (R00161, EC 2.7.7.2). Catalysed by riboflavin kinase / FMN adenylyltransferase: Palpr_2756.

[Reaction sequence 11 (genes listed for only part of it)]
1. L-Glutamyl-tRNA(Glu) => (S)-4-Amino-5-oxopentanoate. Reaction R04109 (Palpr_2585), as in step 2 of reaction sequence 1.
2. (S)-4-Amino-5-oxopentanoate => 5-Aminolevulinate. Reaction R02272 (Palpr_2581), as in step 3 of reaction sequence 1.
3. 5-Aminolevulinate => Porphobilinogen. Reaction R00036 (Palpr_2582), as in step 4 of reaction sequence 1.
4. Porphobilinogen => Hydroxymethylbilane. Reaction R00084 (Palpr_2584), as in step 5 of reaction sequence 1.
5. Hydroxymethylbilane => Uroporphyrinogen III. Reaction R03165 (Palpr_2184, Palpr_2583), as in step 6 of reaction sequence 1.
6. Uroporphyrinogen III => Coproporphyrinogen III. Reaction R03197 (Palpr_2580), as in step 7 of reaction sequence 1.
7. Coproporphyrinogen III => Coproporphyrin III. Coproporphyrinogen III + 3 Oxygen <=> Coproporphyrin III + 3 Hydrogen peroxide (R04178, EC 1.3.3.15). Catalysed by protoporphyrinogen/coproporphyrinogen III oxidase: Palpr_2577.
8. Coproporphyrin III => Fe-coproporphyrin III. Fe-coproporphyrin III + 2 H+ <=> Coproporphyrin III + Fe2+ (R11329, EC 4.99.1.9). Catalysed by protoporphyrin/coproporphyrin ferrochelatase: Palpr_2578.
9. Fe-coproporphyrin III => Heme. Reaction R11522. No gene is listed for this step.

[Reaction sequence 12 (genes listed for only part of it)]
1. Chorismate <=> Isochorismate. Reaction R01717. No gene is listed for this step.
2. Isochorismate => 2-Succinyl-5-enolpyruvyl-6-hydroxy-3-cyclohexene-1-carboxylate. Isochorismate + 2-Oxoglutarate <=> 2-Succinyl-5-enolpyruvyl-6-hydroxy-3-cyclohexene-1-carboxylate + CO2 (R08165, EC 2.2.1.9). Catalysed by 2-succinyl-5-enolpyruvyl-6-hydroxy-3-cyclohexene-1-carboxylate synthase: Palpr_1533.
3. 2-Succinyl-5-enolpyruvyl-6-hydroxy-3-cyclohexene-1-carboxylate => (1R,6R)-6-Hydroxy-2-succinylcyclohexa-2,4-diene-1-carboxylate. Reaction R08166. No gene is listed for this step.
4. (1R,6R)-6-Hydroxy-2-succinylcyclohexa-2,4-diene-1-carboxylate => 2-Succinylbenzoate. 2-Succinylbenzoate + H2O <=> (1R,6R)-6-Hydroxy-2-succinylcyclohexa-2,4-diene-1-carboxylate (R04031, EC 4.2.1.113). Catalysed by o-succinylbenzoate synthase: Palpr_0479, Palpr_1530.
5. 2-Succinylbenzoate => 2-Succinylbenzoyl-CoA. ATP + 2-Succinylbenzoate + CoA <=> AMP + Diphosphate + 2-Succinylbenzoyl-CoA (R04030, EC 6.2.1.26). Catalysed by o-succinylbenzoate---CoA ligase: Palpr_1529.
6. 2-Succinylbenzoyl-CoA => 1,4-Dihydroxy-2-naphthoyl-CoA. 2-Succinylbenzoyl-CoA <=> 1,4-Dihydroxy-2-naphthoyl-CoA + H2O (R07263, EC 4.1.3.36). Catalysed by naphthoate synthase: Palpr_1532.
7. 1,4-Dihydroxy-2-naphthoyl-CoA => 1,4-Dihydroxy-2-naphthoate. 1,4-Dihydroxy-2-naphthoyl-CoA + H2O <=> 1,4-Dihydroxy-2-naphthoate + CoA (R07262, EC 3.1.2.28). Catalysed by 1,4-dihydroxy-2-naphthoyl-CoA hydrolase: Palpr_1535.
8. 1,4-Dihydroxy-2-naphthoate + all-trans-Polyprenyl diphosphate => Demethylmenaquinol. all-trans-Polyprenyl diphosphate + 1,4-Dihydroxy-2-naphthoate <=> Demethylmenaquinol + Diphosphate + CO2 (R10757, EC 2.5.1.74). Catalysed by 1,4-dihydroxy-2-naphthoate polyprenyltransferase: Palpr_1531.
9. Demethylmenaquinol => Menaquinol. Demethylmenaquinol + S-Adenosyl-L-methionine <=> Menaquinol + S-Adenosyl-L-homocysteine (R09736, EC 2.1.1.163). Catalysed by demethylmenaquinone methyltransferase / 2-methoxy-6-polyprenyl-1,4-benzoquinol methylase: Palpr_0377.

[Reaction sequence 13 (genes listed for only part of it)]
1. GTP => 2,5-Diamino-6-(5-phospho-D-ribosylamino)pyrimidin-4(3H)-one. Reaction R00425 (Palpr_0989), as in step 1 of reaction sequence 10.
2. 2,5-Diamino-6-(5-phospho-D-ribosylamino)pyrimidin-4(3H)-one => Dihydroneopterin phosphate. Reaction R11072. No gene is listed for this step.
3. Dihydroneopterin phosphate => 7,8-Dihydroneopterin. Reaction R04621. No gene is listed for this step.
4. 7,8-Dihydroneopterin => 6-(Hydroxymethyl)-7,8-dihydropterin. 7,8-Dihydroneopterin <=> Glycolaldehyde + 6-(Hydroxymethyl)-7,8-dihydropterin (R03504, EC 4.1.2.25). Catalysed by 7,8-dihydroneopterin aldolase/epimerase/oxygenase: Palpr_2833.
5. 6-(Hydroxymethyl)-7,8-dihydropterin => 6-Hydroxymethyl-7,8-dihydropterin diphosphate. ATP + 6-(Hydroxymethyl)-7,8-dihydropterin <=> AMP + 6-Hydroxymethyl-7,8-dihydropterin diphosphate (R03503, EC 2.7.6.3). Catalysed by 2-amino-4-hydroxy-6-hydroxymethyldihydropteridine diphosphokinase: Palpr_0425, Palpr_2740.
6. From the product of step 4: 6-(Hydroxymethyl)-7,8-dihydropterin => Dihydropteroate. 6-(Hydroxymethyl)-7,8-dihydropterin + 4-Aminobenzoate <=> Dihydropteroate + H2O (R03066, EC 2.5.1.15). Catalysed by dihydropteroate synthase: Palpr_1924.
7. From the product of step 5: 6-Hydroxymethyl-7,8-dihydropterin diphosphate => Dihydropteroate. 6-Hydroxymethyl-7,8-dihydropterin diphosphate + 4-Aminobenzoate <=> Diphosphate + Dihydropteroate (R03067, EC 2.5.1.15). Catalysed by dihydropteroate synthase: Palpr_1924.
8. Dihydropteroate => Dihydrofolate. ATP + Dihydropteroate + L-Glutamate <=> ADP + Orthophosphate + Dihydrofolate (R02237, EC 6.3.2.12, 6.3.2.17). Catalysed by dihydrofolate synthase / folylpolyglutamate synthase: Palpr_0639.
9. Dihydrofolate <=> Tetrahydrofolate. Tetrahydrofolate + NAD+ <=> Dihydrofolate + NADH + H+ (R00936, EC 1.5.1.3). Catalysed by dihydrofolate reductase: Palpr_0859. Alternatively: Tetrahydrofolate + NADP+ <=> Dihydrofolate + NADPH + H+ (R00939, EC 1.5.1.3). Catalysed by dihydrofolate reductase: Palpr_0859.

[Reaction sequence 14 (genes listed for only part of it)]
1. Uroporphyrinogen III => Precorrin 2. Reaction R03194 (Palpr_2576), as in step 1 of reaction sequence 9.
2. Precorrin 2 => Precorrin 3A. S-Adenosyl-L-methionine + Precorrin 2 <=> S-Adenosyl-L-homocysteine + Precorrin 3A + H+ (R03948, EC 2.1.1.130). Catalysed by precorrin-2/cobalt-factor-2 C20-methyltransferase: Palpr_2569.
3. Precorrin 3A => Precorrin 3B. Reaction R05217. No gene is listed for this step.
4. Precorrin 3B => Precorrin 4. S-Adenosyl-L-methionine + Precorrin 3B <=> S-Adenosyl-L-homocysteine + Precorrin 4 (R05180, EC 2.1.1.131). Catalysed by precorrin-3B C17-methyltransferase / cobalt-factor III methyltransferase: Palpr_2572.
5. Precorrin 4 => Precorrin 5. S-Adenosyl-L-methionine + Precorrin 4 <=> S-Adenosyl-L-homocysteine + Precorrin 5 (R05181, EC 2.1.1.133). Catalysed by precorrin-4/cobalt-precorrin-4 C11-methyltransferase: precorrin-4 C11-methyltransferase.
6. Precorrin 5 => Precorrin 6X. Reaction R05219. No gene is listed for this step.
7. Precorrin 6X => Precorrin 6Y. Precorrin 6Y + NADP+ <=> Precorrin 6X + NADPH + H+ (R05150, EC 1.3.1.54). Catalysed by precorrin-6A/cobalt-precorrin-6A reductase: Palpr_2573.
8. Precorrin 6Y => Precorrin 8X. Reaction R05149. No gene is listed for this step.
9. Precorrin 8X <=> Hydrogenobyrinate (R05177, EC 5.4.99.61). Catalysed by precorrin-8X/cobalt-precorrin-8 methylmutase: Palpr_2565.
10. Hydrogenobyrinate => Hydrogenobyrinate a,c diamide. Hydrogenobyrinate + 2 L-Glutamine + 2 ATP + 2 H2O <=> Hydrogenobyrinate a,c diamide + 2 Orthophosphate + 2 L-Glutamate + 2 ADP (R05224, EC 6.3.5.9). Catalysed by cobyrinic acid a,c-diamide synthase: Palpr_2564.
11. Hydrogenobyrinate a,c diamide => Cob(II)yrinate a,c diamide. Reaction R05227. No gene is listed for this step.

[Reaction sequence 15]
1. L-Glutamine => Carbamoyl phosphate. 2 ATP + L-Glutamine + HCO3- + H2O <=> 2 ADP + Orthophosphate + L-Glutamate + Carbamoyl phosphate (R00575, EC 6.3.5.5). Catalysed by carbamoyl-phosphate synthase large subunit: Palpr_0512, Palpr_0951.
2. Carbamoyl phosphate => N-Carbamoyl-L-aspartate. Carbamoyl phosphate + L-Aspartate <=> Orthophosphate + N-Carbamoyl-L-aspartate (R01397, EC 2.1.3.2). Catalysed by aspartate carbamoyltransferase catalytic subunit: Palpr_0482; aspartate carbamoyltransferase regulatory subunit: Palpr_0483.
3. N-Carbamoyl-L-aspartate => (S)-Dihydroorotate. (S)-Dihydroorotate + H2O <=> N-Carbamoyl-L-aspartate (R01993, EC 3.5.2.3). Catalysed by dihydroorotase: Palpr_0933.
4. (S)-Dihydroorotate => Orotate. (S)-Dihydroorotate + NAD+ <=> Orotate + H+ + NADH (R01869, EC 1.3.1.14). Catalysed by dihydroorotate dehydrogenase electron transfer subunit: Palpr_0737; dihydroorotate dehydrogenase (NAD+) catalytic subunit: Palpr_0736.
5. Orotate + 5-Phospho-alpha-D-ribose 1-diphosphate => Orotidine 5'-phosphate. Orotidine 5'-phosphate + Diphosphate <=> Orotate + 5-Phospho-alpha-D-ribose 1-diphosphate (R01870, EC 2.4.2.10). Catalysed by orotate phosphoribosyltransferase: Palpr_1908.
6. Orotidine 5'-phosphate => UMP. Orotidine 5'-phosphate <=> UMP + CO2 (R00965, EC 4.1.1.23). Catalysed by orotidine-5'-phosphate decarboxylase: Palpr_0777.

[Reaction sequence 16 (genes listed for only part of it)]
1. Malonyl-[acyl-carrier protein] => Malonyl-[acp] methyl ester. Reaction R09543. No gene is listed for this step.
2. Malonyl-[acp] methyl ester => 3-Ketoglutaryl-[acp] methyl ester. Malonyl-[acp] methyl ester + Malonyl-[acyl-carrier protein] <=> 3-Ketoglutaryl-[acp] methyl ester + CO2 + Acyl-carrier protein (R10115, EC 2.3.1.179). Catalysed by 3-oxoacyl-[acyl-carrier-protein] synthase II: Palpr_2155.
3. 3-Ketoglutaryl-[acp] methyl ester => 3-Hydroxyglutaryl-[acp] methyl ester. 3-Ketoglutaryl-[acp] methyl ester + NADPH + H+ <=> 3-Hydroxyglutaryl-[acp] methyl ester + NADP+ (R10116, EC 1.1.1.100). Catalysed by 3-oxoacyl-[acyl-carrier protein] reductase: Palpr_0380.
4. 3-Hydroxyglutaryl-[acp] methyl ester => Enoylglutaryl-[acp] methyl ester. Reaction R10117. No gene is listed for this step.
5. Enoylglutaryl-[acp] methyl ester => Glutaryl-[acp] methyl ester. Enoylglutaryl-[acp] methyl ester + NADPH + H+ <=> Glutaryl-[acp] methyl ester + NADP+ (R10118, EC 1.3.1.10). Catalysed by enoyl-[acyl-carrier protein] reductase I: Palpr_1739.
6. Glutaryl-[acp] methyl ester => 3-Ketopimeloyl-[acp] methyl ester. Glutaryl-[acp] methyl ester + Malonyl-[acyl-carrier protein] <=> 3-Ketopimeloyl-[acp] methyl ester + CO2 + Acyl-carrier protein (R10119, EC 2.3.1.179). Catalysed by 3-oxoacyl-[acyl-carrier-protein] synthase II: Palpr_2155.
7. 3-Ketopimeloyl-[acp] methyl ester => 3-Hydroxypimeloyl-[acp] methyl ester. 3-Ketopimeloyl-[acp] methyl ester + NADPH + H+ <=> 3-Hydroxypimeloyl-[acp] methyl ester + NADP+ (R10120, EC 1.1.1.100). Catalysed by 3-oxoacyl-[acyl-carrier protein] reductase: Palpr_0380.
8. 3-Hydroxypimeloyl-[acp] methyl ester => Enoylpimeloyl-[acp] methyl ester. Reaction R10121. No gene is listed for this step.
9. Enoylpimeloyl-[acp] methyl ester => Pimeloyl-[acyl-carrier protein] methyl ester. Enoylpimeloyl-[acp] methyl ester + NADPH + H+ <=> Pimeloyl-[acyl-carrier protein] methyl ester + NADP+ (R10122, EC 1.3.1.10). Catalysed by enoyl-[acyl-carrier protein] reductase I: Palpr_1739.
10. Pimeloyl-[acyl-carrier protein] methyl ester => Pimeloyl-[acyl-carrier protein]. Reaction R09725. No gene is listed for this step.

[Reaction sequence 17 (genes listed for only part of it)]
1. D-Erythrose 4-phosphate <=> 4-Phospho-D-erythronate. Reaction R01825. No gene is listed for this step.
2. 4-Phospho-D-erythronate <=> 2-Oxo-3-hydroxy-4-phosphobutanoate. 4-Phospho-D-erythronate + NAD+ <=> 2-Oxo-3-hydroxy-4-phosphobutanoate + NADH + H+ (R04210, EC 1.1.1.290). Catalysed by erythronate-4-phosphate dehydrogenase: Palpr_0565.
3. 2-Oxo-3-hydroxy-4-phosphobutanoate <=> O-Phospho-4-hydroxy-L-threonine. O-Phospho-4-hydroxy-L-threonine + 2-Oxoglutarate <=> 2-Oxo-3-hydroxy-4-phosphobutanoate + L-Glutamate (R05085, EC 2.6.1.52). Catalysed by phosphoserine aminotransferase: Palpr_1741.
4. O-Phospho-4-hydroxy-L-threonine => 2-Amino-3-oxo-4-phosphonooxybutyrate. Reaction R05681. No gene is listed for this step.
5. 2-Amino-3-oxo-4-phosphonooxybutyrate => 3-Amino-2-oxopropyl phosphate. Reaction R07406. No gene is listed for this step.
6. 3-Amino-2-oxopropyl phosphate => Pyridoxine phosphate. 3-Amino-2-oxopropyl phosphate + 1-Deoxy-D-xylulose 5-phosphate <=> Pyridoxine phosphate + Orthophosphate + 2 H2O (R05838, EC 2.6.99.2). Catalysed by pyridoxine 5-phosphate synthase: Palpr_2864.
7. Pyridoxine phosphate => Pyridoxal phosphate. Pyridoxine phosphate + Oxygen <=> Hydrogen peroxide + Pyridoxal phosphate (R00278, EC 1.4.3.5). Catalysed by pyridoxamine 5'-phosphate oxidase: Palpr_0098.

[Reaction sequence 18 (genes listed for only part of it)]
1. Tetrahydrofolate => 5,10-Methylenetetrahydrofolate. 5,10-Methylenetetrahydrofolate + Glycine + H2O <=> Tetrahydrofolate + L-Serine (R00945, EC 2.1.2.1). Catalysed by glycine hydroxymethyltransferase: Palpr_0486.
2. 5,10-Methylenetetrahydrofolate <=> 5,10-Methenyltetrahydrofolate. 5,10-Methylenetetrahydrofolate + NADP+ <=> 5,10-Methenyltetrahydrofolate + NADPH (R01220, EC 1.5.1.5). Catalysed by methylenetetrahydrofolate dehydrogenase (NADP+) / methenyltetrahydrofolate cyclohydrolase: 5 (Palpr_1228).
3. 5,10-Methenyltetrahydrofolate <=> 10-Formyltetrahydrofolate. 5,10-Methenyltetrahydrofolate + H2O <=> 10-Formyltetrahydrofolate + H+ (R01655, EC 3.5.4.9). Catalysed by methylenetetrahydrofolate dehydrogenase (NADP+) / methenyltetrahydrofolate cyclohydrolase: 5.
4. 10-Formyltetrahydrofolate => Tetrahydrofolate. Reaction R00943. No gene is listed for this step.

[Further reactions]
Thiamin monophosphate => Thiamin diphosphate. ATP + Thiamin monophosphate <=> ADP + Thiamin diphosphate (R00617, EC 2.7.4.16). Catalysed by thiamine-monophosphate kinase: Palpr_2217.
2-Methoxy-6-all-trans-polyprenyl-1,4-benzoquinol => 5-Methoxy-2-methyl-3-(all-trans-polyprenyl)benzene-1,4-diol. S-Adenosyl-L-methionine + 2-Methoxy-6-all-trans-polyprenyl-1,4-benzoquinol <=> S-Adenosyl-L-homocysteine + 5-Methoxy-2-methyl-3-(all-trans-polyprenyl)benzene-1,4-diol (R09737, EC 2.1.1.201). Catalysed by demethylmenaquinone methyltransferase / 2-methoxy-6-polyprenyl-1,4-benzoquinol methylase: Palpr_0377.
2,5-Diamino-6-(5-phospho-D-ribosylamino)pyrimidin-4(3H)-one => 2,5-Diamino-6-(5-phospho-D-ribitylamino)pyrimidin-4(3H)-one. 2,5-Diamino-6-(5-phospho-D-ribosylamino)pyrimidin-4(3H)-one + NADH + H+ <=> 2,5-Diamino-6-(5-phospho-D-ribitylamino)pyrimidin-4(3H)-one + NAD+ (R09375, EC 1.1.1.302). Catalysed by 2,5-diamino-6-(ribosylamino)-4(3H)-pyrimidinone 5'-phosphate reductase: Palpr_2377.
2,5-Diamino-6-(5-phospho-D-ribosylamino)pyrimidin-4(3H)-one => 2,5-Diamino-6-(5-phospho-D-ribitylamino)pyrimidin-4(3H)-one. 2,5-Diamino-6-(5-phospho-D-ribosylamino)pyrimidin-4(3H)-one + NADPH + H+ <=> 2,5-Diamino-6-(5-phospho-D-ribitylamino)pyrimidin-4(3H)-one + NADP+ (R09376, EC 1.1.1.302). Catalysed by 2,5-diamino-6-(ribosylamino)-4(3H)-pyrimidinone 5'-phosphate reductase: Palpr_2377.
D-Fructose 6-phosphate => D-Mannose 6-phosphate. D-Mannose 6-phosphate <=> D-Fructose 6-phosphate (R00772, EC 5.3.1.8). Catalysed by mannose-6-phosphate isomerase: Palpr_1078.
UDP-glucose => UDP-glucuronate. UDP-glucose + H2O + 2 NAD+ <=> UDP-glucuronate + 2 NADH + 2 H+ (R00286, EC 1.1.1.22). Catalysed by UDPglucose 6-dehydrogenase: Palpr_0247, Palpr_0973.
beta-D-Glucuronoside => D-Glucuronate. H2O + beta-D-Glucuronoside <=> D-Glucuronate + Alcohol (R01478, EC 3.2.1.31). Catalysed by beta-glucuronidase: Palpr_1627.
D-Glucuronate => L-Gulonate. L-Gulonate + NADP+ <=> D-Glucuronate + NADPH + H+ (R01481, EC 1.1.1.2). Catalysed by alcohol dehydrogenase (NADP+): Palpr_2282, Palpr_2608.
Pimeloyl-[acyl-carrier protein] => 8-Amino-7-oxononanoate. Pimeloyl-[acyl-carrier protein] + L-Alanine <=> 8-Amino-7-oxononanoate + Acyl-carrier protein + CO2 (R10124, EC 2.3.1.47). Catalysed by 8-amino-7-oxononanoate synthase: Palpr_2787.
Pimeloyl-CoA => 8-Amino-7-oxononanoate. Pimeloyl-CoA + L-Alanine <=> 8-Amino-7-oxononanoate + CoA + CO2 (R03210, EC 2.3.1.47). Catalysed by 8-amino-7-oxononanoate synthase: Palpr_2787.
L-Glutamate => gamma-L-Glutamyl-L-cysteine. ATP + L-Glutamate + L-Cysteine <=> ADP + Orthophosphate + gamma-L-Glutamyl-L-cysteine (R00894, EC 6.3.2.2). Catalysed by glutamate---cysteine ligase: Palpr_1808.
Chorismate => 4-Amino-4-deoxychorismate. Chorismate + L-Glutamine <=> 4-Amino-4-deoxychorismate + L-Glutamate (R01716, EC 2.6.1.85). Catalysed by para-aminobenzoate synthetase component I: Palpr_0050.
4-Amino-4-deoxychorismate => 4-Aminobenzoate. 4-Amino-4-deoxychorismate <=> 4-Aminobenzoate + Pyruvate (R05553, EC 4.1.3.38). Catalysed by 4-amino-4-deoxychorismate lyase: Palpr_0051.
Phylloquinone => Phylloquinol. Phylloquinone + NADH + H+ <=> Phylloquinol + NAD+ (R03816, EC 1.6.5.2). Catalysed by NAD(P)H dehydrogenase (quinone): Palpr_0766.
Heme => Heme O. Heme + H2O + trans,trans-Farnesyl diphosphate <=> Heme O + Diphosphate (R07411, EC 2.5.1.141). Catalysed by heme o synthase: Palpr_2936.
GTP => 7,8-Dihydroneopterin 3'-triphosphate. GTP + H2O <=> 7,8-Dihydroneopterin 3'-triphosphate + Formate (R00424, EC 3.5.4.16). Catalysed by GTP cyclohydrolase IA: Palpr_2385.
7,8-Dihydroneopterin 3'-triphosphate => 6-Pyruvoyltetrahydropterin. 7,8-Dihydroneopterin 3'-triphosphate <=> 6-Pyruvoyltetrahydropterin + Triphosphate (R04286, EC 4.2.3.12). Catalysed by 6-pyruvoyltetrahydropterin/6-carboxytetrahydropterin synthase: Palpr_0542.
Menaquinone => Menaquinol. Menaquinone + H+ + NADH <=> Menaquinol + NAD+ (R02964, EC 1.6.5.2). Catalysed by NAD(P)H dehydrogenase (quinone): Palpr_0766.
NAD+ => NADP+. ATP + NAD+ <=> ADP + NADP+ (R00104, EC 2.7.1.23). Catalysed by NAD+ kinase: Palpr_2865.
Dihydrofolate <=> Folate. Dihydrofolate + NAD+ <=> Folate + NADH + H+ (R02235, EC 1.5.1.3). Catalysed by dihydrofolate reductase: Palpr_0859.
Folate => Tetrahydrofolate. Tetrahydrofolate + 2 NAD+ <=> Folate + 2 NADH + 2 H+ (R00937, EC 1.5.1.3). Catalysed by dihydrofolate reductase: Palpr_0859.
Tetrahydrofolate <=> THF-L-glutamate. ATP + Tetrahydrofolate + L-Glutamate <=> ADP + Orthophosphate + THF-L-glutamate (R00942, EC 6.3.2.17). Catalysed by dihydrofolate synthase / folylpolyglutamate synthase: Palpr_0639.
Folate => Tetrahydrofolate. Tetrahydrofolate + 2 NADP+ <=> Folate + 2 NADPH + 2 H+ (R00940, EC 1.5.1.3). Catalysed by dihydrofolate reductase: Palpr_0859.
Dihydrofolate <=> Folate. Dihydrofolate + NADP+ <=> Folate + NADPH + H+ (R02236, EC 1.5.1.3). Catalysed by dihydrofolate reductase: Palpr_0859.
Enzyme N6-(dihydrolipoyl)lysine <=> Enzyme N6-(lipoyl)lysine. Enzyme N6-(dihydrolipoyl)lysine + NAD+ <=> Enzyme N6-(lipoyl)lysine + NADH + H+ (R07618, EC 1.8.1.4). Catalysed by dihydrolipoyl dehydrogenase: Palpr_2286.
L-Methionine => S-Adenosyl-L-methionine. Orthophosphate + Diphosphate + S-Adenosyl-L-methionine <=> ATP + L-Methionine + H2O (R00177, EC 2.5.1.6). Catalysed by S-adenosylmethionine synthetase: Palpr_1236.
Cob(I)alamin => Cobamide coenzyme. ATP + Cob(I)alamin <=> Triphosphate + Cobamide coenzyme (R01492, EC 2.5.1.17). Catalysed by cob(I)alamin adenosyltransferase: Palpr_2500; cob(I)alamin adenosyltransferase: Palpr_0789, Palpr_2574.
Octanoic acid => [Lipoyl-carrier protein E2]-N6-octanoyl-L-lysine. ATP + Octanoic acid + Lipoyl-carrier protein E2 <=> [Lipoyl-carrier protein E2]-N6-octanoyl-L-lysine + AMP + Diphosphate (R12429, EC 6.3.1.20). Catalysed by lipoate---protein ligase: Palpr_0456.
7,8-Dihydrobiopterin => Tetrahydrobiopterin. Tetrahydrobiopterin + NADP+ <=> 7,8-Dihydrobiopterin + NADPH + H+ (R11765, EC 1.5.1.3). Catalysed by dihydrofolate reductase: Palpr_0859.
THF-polyglutamate <=> THF-polyglutamate. ATP + THF-polyglutamate(n) + L-Glutamate <=> ADP + Orthophosphate + THF-polyglutamate(n+1) (R04241, EC 6.3.2.17). Catalysed by dihydrofolate synthase / folylpolyglutamate synthase: Palpr_0639.

This pathway is Biosynthesis of cofactors - Paludibacter propionicigenes.
KEGG pathway ppn01240
Class: Pathway map

[Modules complete in this genome]
Adenine ribonucleotide biosynthesis, IMP => ADP,ATP (M00049)
Pyrimidine ribonucleotide biosynthesis, UMP => UDP/UTP,CDP/CTP (M00052)
NAD biosynthesis, aspartate => quinolinate => NAD (M00115)
Pantothenate biosynthesis, valine/L-aspartate => pantothenate (M00119)
Coenzyme A biosynthesis, pantothenate => CoA (M00120)
Heme biosynthesis, plants and bacteria, glutamate => heme (M00121)
Cobalamin biosynthesis, cobyrinate a,c-diamide => cobalamin (M00122)
Lipoic acid biosynthesis, plants and bacteria, octanoyl-ACP => dihydrolipoyl-E2/H (M00881)
